# Proline Metabolism (SMP0384539)

Organism: Bacteroides caccae ATCC 43185
Category: Metabolite Pathway / Metabolic
Propagated by homology from SMP0000815

## Description
The creation of L-proline in E. coli starts with L-glutamic acid being phosphorylated through an ATP driven glutamate 5-kinase resulting in a L-glutamic acid 5-phosphate. This compound is then reduced through an NADPH driven gamma glutamyl phosphate reductase resulting in the release of a phosphate, an NADP and a L-glutamic gamma-semialdehyde. L-glutamic gamma-semialdehyde is dehydrated spontaneously, resulting in a release of water,hydrogen ion and 1-Pyrroline-5-carboxylic acid. The latter compound is reduced by an NADPH driven pyrroline-5-carboxylate reductase which is then reduced to L-proline. L-proline works as a repressor of the pyrroline-5-carboxylate reductase enzyme and glutamate 5-kinase. Three genetic loci, proA, proB and proC control the biosynthesis of L-proline in E. coli.The pathway begins with a reaction that is catalyzed by γ-glutamyl kinase, which is encoded by proB. Next, NADPH-dependent reduction of γ-glutamyl phosphate to glutamate-5-semialdehyde, occurs through catalyzation by glutamate-5-semialdehyde dehydrogenase, encoded by proA. Following this, both enzymes join together in a multimeric bi-functional enzyme complex called γ-glutamyl kinase-GP-reductase multienzyme complex. This formation is thought to protect the highly labile glutamyl phosphate from the antagonistic nucleophilic and aqueous environment found in the cell. Finally, NADPH-dependent pyrroline-5-carboxylate reductase encoded by proC catalyzes the reduction of pyrroline 5-carboxylate into L-proline. Proline is metabolized in E. coli by returning to the form of L-glutamate, which is then degraded to α-ketoglutarate,which serves as an intermediary of the TCA cycle. Interestingly enough, L-glutamate, the obligate intermediate of the proline degradation pathway, is not able to serve as an outright source of carbon and energy for E. coli, because the rate at which glutamate transport supplies exogenous glutamate is not adequate. The process by which proline is turned into L-glutamate starts with L-proline interacting with ubiquinone through a bifunctional protein putA resulting in an ubiquinol, a hydrogen ion and a 1-pyrroline-5-carboxylic acid. The latter compound is then hydrated spontaneously resulting in a L-glutamic gamma-semialdehyde. This compound is then processed by interacting with water through an NAD driven bifunctional protein putA resulting in a hydrogen ion, NADH and L-glutamic acid.